D-Glutamine and D-Glutamate Metabolism (SMP0385386, PW393793)

Organism: Silanimonas lenta DSM 16282
Category: Metabolite Pathway / Metabolic
Propagated by homology from SMP0000792

Description:
L-Glutamine is transported into the cytoplasm through a glutamine ABC transporter. Once inside, L-glutamine is metabolized with glutaminase to produce an L-glutamic acid. This process can be reversed through a glutamine synthetase resulting in L-glutamine. L-glutamic acid can also be transported into the cytoplasm through various methods: a glutamate/aspartate:H+ symporter GltP, a glutamate:sodium symporter, or a glutamate/aspartate ABC transporter. L-Glutamic acid can proceed to L-glutamate metabolism or it can undergo a reversible reaction through a glutamate racemase resulting in D-glutamic acid. This compound can also be obtained from D-glutamine interacting with a glutaminase. D-Glutamic acid reacts with UDP-N-acetylmuramoyl-L-alanine through an ATP-driven UDP-N-acetylmuramoylalanine-D-glutamate ligase resulting in a UDP-N-acetylmuramoyl-L-alanyl-D-glutamate which is then integrated into peptidoglycan biosynthesis. UDP-N-acetylmuramoyl-L-alanine comes from the amino sugar and nucleotide sugar metabolism product, UDP-N-acetylmuraminate which reacts with L-alanine through an ATP-driven UDP-N-acetylmuramate-L-alanine ligase.